One subsystem of AGORA2 Escherichia coli 2731150, a genome-scale metabolic model of Escherichia coli 2731150, version 2.01: 133 reactions and 16 genes.

1. 2-methylpropionyl-ACPmalonyl-[acyl-carrier-protein] C-acyltransferase (decarboxylating), EC 2.3.1.41
   2-methylpropionyl-ACP,isobutyryl-ACP + proton + Malonyl-[acyl-carrier protein] → 4-methyl-3-oxo-pentanoyl-ACP + acyl carrier protein + Carbon dioxide  (cytosol)
   Genes: EC2731150_RS08155 and EC2731150_RS08135

2. 4-methyl-3-oxo-pentanoyl-ACPNADP+ oxidoreductase, EC 1.1.1.100
   4-methyl-3-oxo-pentanoyl-ACP + proton + Nicotinamide adenine dinucleotide phosphate - reduced ⇌ 4-methyl-3-hydroxy-pentanoyl-ACP + Nicotinamide adenine dinucleotide phosphate  (cytosol)
   Genes: EC2731150_RS08145 or EC2731150_RS25695

3. 3-methylbutanoyl-ACPmalonyl-[acyl-carrier-protein] C-acyltransferase (decarboxylating), EC 2.3.1.41
   3-methylbutanoyl-ACP,isovaleryl-ACP + proton + Malonyl-[acyl-carrier protein] → 5-methyl-3-oxo-hexanoyl-ACP + acyl carrier protein + Carbon dioxide  (cytosol)
   Genes: EC2731150_RS08135 and EC2731150_RS08155

4. 5-methyl-3-oxo-hexanoyl-ACPNADP+ oxidoreductase, EC 1.1.1.100
   5-methyl-3-oxo-hexanoyl-ACP + proton + Nicotinamide adenine dinucleotide phosphate - reduced ⇌ 5-methyl-3-hydroxy-hexanoyl-ACP + Nicotinamide adenine dinucleotide phosphate  (cytosol)
   Genes: EC2731150_RS25695 or EC2731150_RS08145

5. 5-methyl-3-hydroxy-hexanoyl-ACP hydro-lyase, EC 4.2.1.59
   5-methyl-3-hydroxy-hexanoyl-ACP → 5-methyl-trans-hex-2-enoyl-ACP + Water  (cytosol)

6. 5-methyl-trans-hex-2-enoyl-ACPNAD+ oxidoreductase (A-specific), EC 1.3.1.9
   5-methyl-trans-hex-2-enoyl-ACP + proton + Nicotinamide adenine dinucleotide - reduced → 5-methyl-hexanoyl-ACP + Nicotinamide adenine dinucleotide  (cytosol)
   Genes: EC2731150_RS09430

7. 5-methyl-hexanoyl-ACPmalonyl-[acyl-carrier-protein] C-acyltransferase (decarboxylating), EC 2.3.1.41
   5-methyl-hexanoyl-ACP + proton + Malonyl-[acyl-carrier protein] → 7-methyl-3-oxo-octanoyl-ACP + acyl carrier protein + Carbon dioxide  (cytosol)
   Genes: EC2731150_RS08155 and EC2731150_RS08135

8. 7-methyl-3-oxo-octanoyl-ACPNADP+ oxidoreductase, EC 1.1.1.100
   7-methyl-3-oxo-octanoyl-ACP + proton + Nicotinamide adenine dinucleotide phosphate - reduced ⇌ 7-methyl-3-hydroxy-octanoyl-ACP + Nicotinamide adenine dinucleotide phosphate  (cytosol)
   Genes: EC2731150_RS08145 or EC2731150_RS25695

9. 7-methyl-3-hydroxy-octanoyl-ACP hydro-lyase, EC 4.2.1.59
   7-methyl-3-hydroxy-octanoyl-ACP → 7-methyl-trans-oct-2-enoyl-ACP + Water  (cytosol)

10. 7-methyl-trans-oct-2-enoyl-ACPNAD+ oxidoreductase (A-specific), EC 1.3.1.9
   7-methyl-trans-oct-2-enoyl-ACP + proton + Nicotinamide adenine dinucleotide - reduced → 7-methyl-octanoyl-ACP + Nicotinamide adenine dinucleotide  (cytosol)
   Genes: EC2731150_RS09430

11. 7-methyl-octanoyl-ACPmalonyl-[acyl-carrier-protein] C-acyltransferase (decarboxylating), EC 2.3.1.41
   7-methyl-octanoyl-ACP + proton + Malonyl-[acyl-carrier protein] → 9-methyl-3-oxo-decanoyl-ACP + acyl carrier protein + Carbon dioxide  (cytosol)
   Genes: EC2731150_RS08155 and EC2731150_RS08135

12. 9-methyl-3-oxo-decanoyl-ACPNADP+ oxidoreductase, EC 1.1.1.100
   9-methyl-3-oxo-decanoyl-ACP + proton + Nicotinamide adenine dinucleotide phosphate - reduced ⇌ 9-methyl-3-hydroxy-decanoyl-ACP + Nicotinamide adenine dinucleotide phosphate  (cytosol)
   Genes: EC2731150_RS08145 or EC2731150_RS25695

13. 9-methyl-3-hydroxy-decanoyl-ACP hydro-lyase, EC 4.2.1.59
   9-methyl-3-hydroxy-decanoyl-ACP → 9-methyl-trans-dec-2-enoyl-ACP + Water  (cytosol)

14. 9-methyl-trans-dec-2-enoyl-ACPNAD+ oxidoreductase (A-specific), EC 1.3.1.9
   9-methyl-trans-dec-2-enoyl-ACP + proton + Nicotinamide adenine dinucleotide - reduced → 9-methyl-decanoyl-ACP + Nicotinamide adenine dinucleotide  (cytosol)
   Genes: EC2731150_RS09430

15. 9-methyl-decanoyl-ACPmalonyl-[acyl-carrier-protein] C-acyltransferase (decarboxylating), EC 2.3.1.41
   9-methyl-decanoyl-ACP + proton + Malonyl-[acyl-carrier protein] → 11-methyl-3-oxo-dodecanoyl-ACP + acyl carrier protein + Carbon dioxide  (cytosol)
   Genes: EC2731150_RS08155 and EC2731150_RS08135

16. 11-methyl-3-oxo-dodecanoyl-ACPNADP+ oxidoreductase, EC 1.1.1.100
   11-methyl-3-oxo-dodecanoyl-ACP + proton + Nicotinamide adenine dinucleotide phosphate - reduced ⇌ 11-methyl-3-hydroxy-dodecanoyl-ACP + Nicotinamide adenine dinucleotide phosphate  (cytosol)
   Genes: EC2731150_RS08145 or EC2731150_RS25695

17. 11-methyl-3-hydroxy-dodecanoyl-ACP hydro-lyase, EC 4.2.1.59
   11-methyl-3-hydroxy-dodecanoyl-ACP → 11-methyl-trans-dodec-2-enoyl-ACP + Water  (cytosol)

18. 11-methyl-trans-dodec-2-enoyl-ACPNAD+ oxidoreductase (A-specific), EC 1.3.1.9
   11-methyl-trans-dodec-2-enoyl-ACP + proton + Nicotinamide adenine dinucleotide - reduced → 11-methyl-dodecanoyl-ACP + Nicotinamide adenine dinucleotide  (cytosol)
   Genes: EC2731150_RS09430

19. 11-methyl-dodecanoyl-ACPmalonyl-[acyl-carrier-protein] C-acyltransferase (decarboxylating), EC 2.3.1.41
   11-methyl-dodecanoyl-ACP + proton + Malonyl-[acyl-carrier protein] → 13-methyl-3-oxo-tetra-decanoyl-ACP + acyl carrier protein + Carbon dioxide  (cytosol)
   Genes: EC2731150_RS08155 and EC2731150_RS08135

20. 13-methyl-3-oxo-tetra-decanoyl-ACPNADP+ oxidoreductase, EC 1.1.1.100
   13-methyl-3-oxo-tetra-decanoyl-ACP + proton + Nicotinamide adenine dinucleotide phosphate - reduced ⇌ 13-methyl-3-hydroxy-tetra-decanoyl-ACP + Nicotinamide adenine dinucleotide phosphate  (cytosol)
   Genes: EC2731150_RS08145 or EC2731150_RS25695

21. 13-methyl-3-hydroxy-tetra-decanoyl-ACP hydro-lyase, EC 4.2.1.59
   13-methyl-3-hydroxy-tetra-decanoyl-ACP → 13-methyl-trans-tetra-dec-2-enoyl-ACP + Water  (cytosol)

22. 13-methyl-trans-tetra-dec-2-enoyl-ACPNAD+ oxidoreductase (A-specific), EC 1.3.1.9
   13-methyl-trans-tetra-dec-2-enoyl-ACP + proton + Nicotinamide adenine dinucleotide - reduced → 13-methyl-tetra-decanoyl-ACP + Nicotinamide adenine dinucleotide  (cytosol)
   Genes: EC2731150_RS09430

23. 13-methyl-tetra-decanoyl-ACPmalonyl-[acyl-carrier-protein] C-acyltransferase (decarboxylating), EC 2.3.1.41
   13-methyl-tetra-decanoyl-ACP + proton + Malonyl-[acyl-carrier protein] → 15-methyl-3-oxo-hexa-decanoyl-ACP + acyl carrier protein + Carbon dioxide  (cytosol)
   Genes: EC2731150_RS08135 and EC2731150_RS08155

24. 15-methyl-3-oxo-hexa-decanoyl-ACPNADP+ oxidoreductase, EC 1.1.1.100
   15-methyl-3-oxo-hexa-decanoyl-ACP + proton + Nicotinamide adenine dinucleotide phosphate - reduced ⇌ 15-methyl-3-hydroxy-hexa-decanoyl-ACP + Nicotinamide adenine dinucleotide phosphate  (cytosol)
   Genes: EC2731150_RS08145 or EC2731150_RS25695

25. 15-methyl-3-hydroxy-hexa-decanoyl-ACP hydro-lyase, EC 4.2.1.59
   15-methyl-3-hydroxy-hexa-decanoyl-ACP → 15-methyl-trans-hexa-dec-2-enoyl-ACP + Water  (cytosol)

26. 15-methyl-trans-hexa-dec-2-enoyl-ACPNAD+ oxidoreductase (A-specific), EC 1.3.1.9
   15-methyl-trans-hexa-dec-2-enoyl-ACP + proton + Nicotinamide adenine dinucleotide - reduced → 15-methyl-hexa-decanoyl-ACP + Nicotinamide adenine dinucleotide  (cytosol)
   Genes: EC2731150_RS09430

27. 4-methyl-3-oxo-hexanoyl-ACPmalonyl-[acyl-carrier-protein] C-acyltransferase (decarboxylating), EC 2.3.1.41
   2-methylbutanoyl-ACP,2-methylbutyryl-ACP + proton + Malonyl-[acyl-carrier protein] → 4-methyl-3-oxo-hexanoyl-ACP + acyl carrier protein + Carbon dioxide  (cytosol)
   Genes: EC2731150_RS08155 and EC2731150_RS08135

28. 4-methyl-3-oxo-hexanoyl-ACPNADP+ oxidoreductase, EC 1.1.1.100
   4-methyl-3-oxo-hexanoyl-ACP + proton + Nicotinamide adenine dinucleotide phosphate - reduced ⇌ 4-methyl-3-hydroxy-hexanoyl-ACP + Nicotinamide adenine dinucleotide phosphate  (cytosol)
   Genes: EC2731150_RS08145 or EC2731150_RS25695

29. 4-methyl-3-hydroxy-hexanoyl-ACP hydro-lyase, EC 4.2.1.59
   4-methyl-3-hydroxy-hexanoyl-ACP → 4-methyl-trans-hex-2-enoyl-ACP + Water  (cytosol)

30. 4-methyl-trans-hex-2-enoyl-ACPNAD+ oxidoreductase (A-specific), EC 1.3.1.9
   4-methyl-trans-hex-2-enoyl-ACP + proton + Nicotinamide adenine dinucleotide - reduced → 4-methyl-hexanoyl-ACP + Nicotinamide adenine dinucleotide  (cytosol)
   Genes: EC2731150_RS09430

31. 4-methyl-hexanoyl-ACPmalonyl-[acyl-carrier-protein] C-acyltransferase (decarboxylating), EC 2.3.1.41
   4-methyl-hexanoyl-ACP + proton + Malonyl-[acyl-carrier protein] → 6-methyl-3-oxo-octanoyl-ACP + acyl carrier protein + Carbon dioxide  (cytosol)
   Genes: EC2731150_RS08135 and EC2731150_RS08155

32. 6-methyl-3-oxo-octanoyl-ACPNADP+ oxidoreductase, EC 1.1.1.100
   6-methyl-3-oxo-octanoyl-ACP + proton + Nicotinamide adenine dinucleotide phosphate - reduced ⇌ 6-methyl-3-hydroxy-octanoyl-ACP + Nicotinamide adenine dinucleotide phosphate  (cytosol)
   Genes: EC2731150_RS25695 or EC2731150_RS08145

33. 6-methyl-3-hydroxy-octanoyl-ACP hydro-lyase, EC 4.2.1.59
   6-methyl-3-hydroxy-octanoyl-ACP → 6-methyl-trans-oct-2-enoyl-ACP + Water  (cytosol)

34. 6-methyl-trans-oct-2-enoyl-ACPNAD+ oxidoreductase (A-specific), EC 1.3.1.9
   6-methyl-trans-oct-2-enoyl-ACP + proton + Nicotinamide adenine dinucleotide - reduced → 6-methyl-octanoyl-ACP + Nicotinamide adenine dinucleotide  (cytosol)
   Genes: EC2731150_RS09430

35. 6-methyl-octanoyl-ACPmalonyl-[acyl-carrier-protein] C-acyltransferase (decarboxylating), EC 2.3.1.41
   6-methyl-octanoyl-ACP + proton + Malonyl-[acyl-carrier protein] → 8-methyl-3-oxo-decanoyl-ACP + acyl carrier protein + Carbon dioxide  (cytosol)
   Genes: EC2731150_RS08135 and EC2731150_RS08155

36. 8-methyl-3-oxo-decanoyl-ACPNADP+ oxidoreductase, EC 1.1.1.100
   8-methyl-3-oxo-decanoyl-ACP + proton + Nicotinamide adenine dinucleotide phosphate - reduced ⇌ 8-methyl-3-hydroxy-decanoyl-ACP + Nicotinamide adenine dinucleotide phosphate  (cytosol)
   Genes: EC2731150_RS08145 or EC2731150_RS25695

37. 8-methyl-3-hydroxy-decanoyl-ACP hydro-lyase, EC 4.2.1.59
   8-methyl-3-hydroxy-decanoyl-ACP → 8-methyl-trans-dec-2-enoyl-ACP + Water  (cytosol)

38. 8-methyl-trans-dec-2-enoyl-ACPNAD+ oxidoreductase (A-specific), EC 1.3.1.9
   8-methyl-trans-dec-2-enoyl-ACP + proton + Nicotinamide adenine dinucleotide - reduced → 8-methyl-decanoyl-ACP + Nicotinamide adenine dinucleotide  (cytosol)
   Genes: EC2731150_RS09430

39. 8-methyl-decanoyl-ACPmalonyl-[acyl-carrier-protein] C-acyltransferase (decarboxylating), EC 2.3.1.41
   8-methyl-decanoyl-ACP + proton + Malonyl-[acyl-carrier protein] → 10-methyl-3-oxo-dodecanoyl-ACP + acyl carrier protein + Carbon dioxide  (cytosol)
   Genes: EC2731150_RS08135 and EC2731150_RS08155

40. 10-methyl-3-oxo-dodecanoyl-ACPNADP+ oxidoreductase, EC 1.1.1.100
   10-methyl-3-oxo-dodecanoyl-ACP + proton + Nicotinamide adenine dinucleotide phosphate - reduced ⇌ 10-methyl-3-hydroxy-dodecanoyl-ACP + Nicotinamide adenine dinucleotide phosphate  (cytosol)
   Genes: EC2731150_RS25695 or EC2731150_RS08145

41. 10-methyl-3-hydroxy-dodecanoyl-ACP hydro-lyase, EC 4.2.1.59
   10-methyl-3-hydroxy-dodecanoyl-ACP → 10-methyl-trans-dodec-2-enoyl-ACP + Water  (cytosol)

42. 10-methyl-trans-dodec-2-enoyl-ACPNAD+ oxidoreductase (A-specific), EC 1.3.1.9
   10-methyl-trans-dodec-2-enoyl-ACP + proton + Nicotinamide adenine dinucleotide - reduced → 10-methyl-dodecanoyl-ACP + Nicotinamide adenine dinucleotide  (cytosol)
   Genes: EC2731150_RS09430

43. 10-methyl-dodecanoyl-ACPmalonyl-[acyl-carrier-protein] C-acyltransferase (decarboxylating), EC 2.3.1.41
   10-methyl-dodecanoyl-ACP + proton + Malonyl-[acyl-carrier protein] → 12-methyl-3-oxo-tetra-decanoyl-ACP + acyl carrier protein + Carbon dioxide  (cytosol)
   Genes: EC2731150_RS08155 and EC2731150_RS08135

44. 12-methyl-3-oxo-tetra-decanoyl-ACPNADP+ oxidoreductase, EC 1.1.1.100
   12-methyl-3-oxo-tetra-decanoyl-ACP + proton + Nicotinamide adenine dinucleotide phosphate - reduced ⇌ 12-methyl-3-hydroxy-tetra-decanoyl-ACP + Nicotinamide adenine dinucleotide phosphate  (cytosol)
   Genes: EC2731150_RS25695 or EC2731150_RS08145

45. 12-methyl-3-hydroxy-tetra-decanoyl-ACP hydro-lyase, EC 4.2.1.59
   12-methyl-3-hydroxy-tetra-decanoyl-ACP → 12-methyl-trans-tetra-dec-2-enoyl-ACP + Water  (cytosol)

46. 12-methyl-trans-tetra-dec-2-enoyl-ACPNAD+ oxidoreductase (A-specific), EC 1.3.1.9
   12-methyl-trans-tetra-dec-2-enoyl-ACP + proton + Nicotinamide adenine dinucleotide - reduced → 12-methyl-tetra-decanoyl-ACP + Nicotinamide adenine dinucleotide  (cytosol)
   Genes: EC2731150_RS09430

47. 12-methyl-tetra-decanoyl-ACPmalonyl-[acyl-carrier-protein] C-acyltransferase (decarboxylating), EC 2.3.1.41
   12-methyl-tetra-decanoyl-ACP + proton + Malonyl-[acyl-carrier protein] → 14-methyl-3-oxo-hexa-decanoyl-ACP + acyl carrier protein + Carbon dioxide  (cytosol)
   Genes: EC2731150_RS08155 and EC2731150_RS08135

48. 14-methyl-3-oxo-hexa-decanoyl-ACPNADP+ oxidoreductase, EC 1.1.1.100
   14-methyl-3-oxo-hexa-decanoyl-ACP + proton + Nicotinamide adenine dinucleotide phosphate - reduced ⇌ 14-methyl-3-hydroxy-hexa-decanoyl-ACP + Nicotinamide adenine dinucleotide phosphate  (cytosol)
   Genes: EC2731150_RS08145 or EC2731150_RS25695

49. 14-methyl-3-hydroxy-hexa-decanoyl-ACP hydro-lyase, EC 4.2.1.59
   14-methyl-3-hydroxy-hexa-decanoyl-ACP → 14-methyl-trans-hexa-dec-2-enoyl-ACP + Water  (cytosol)

50. 14-methyl-trans-hexa-dec-2-enoyl-ACPNAD+ oxidoreductase (A-specific), EC 1.3.1.9
   14-methyl-trans-hexa-dec-2-enoyl-ACP + proton + Nicotinamide adenine dinucleotide - reduced → 14-methyl-hexa-decanoyl-ACP + Nicotinamide adenine dinucleotide  (cytosol)
   Genes: EC2731150_RS09430

51. 10-methyl-trans-undec-2-enoyl-ACPNAD+ oxidoreductase (A-specific), EC 1.3.1.9
   10-methyl-trans-undec-2-enoyl-ACP + proton + Nicotinamide adenine dinucleotide - reduced → 10-methyl-undecanoyl-ACP + Nicotinamide adenine dinucleotide  (cytosol)
   Genes: EC2731150_RS09430

52. 10-methyl-undecanoyl-ACPmalonyl-[acyl-carrier-protein] C-acyltransferase (decarboxylating), EC 2.3.1.41
   10-methyl-undecanoyl-ACP + proton + Malonyl-[acyl-carrier protein] → 12-methyl-3-oxo-tridecanoyl-ACP + acyl carrier protein + Carbon dioxide  (cytosol)
   Genes: EC2731150_RS08135 and EC2731150_RS08155

53. 12-methyl-3-oxo-tridecanoyl-ACPNADP+ oxidoreductase, EC 1.1.1.100
   12-methyl-3-oxo-tridecanoyl-ACP + proton + Nicotinamide adenine dinucleotide phosphate - reduced ⇌ 12-methyl-3-hydroxy-tridecanoyl-ACP + Nicotinamide adenine dinucleotide phosphate  (cytosol)
   Genes: EC2731150_RS25695 or EC2731150_RS08145

54. 12-methyl-trans-tridec-2-enoyl-ACPNAD+ oxidoreductase (A-specific), EC 1.3.1.9
   12-methyl-trans-tridec-2-enoyl-ACP + proton + Nicotinamide adenine dinucleotide - reduced → 12-methyl-tridecanoyl-ACP + Nicotinamide adenine dinucleotide  (cytosol)
   Genes: EC2731150_RS09430

55. 12-methyl-tridecanoyl-ACPmalonyl-[acyl-carrier-protein] C-acyltransferase (decarboxylating), EC 2.3.1.41
   12-methyl-tridecanoyl-ACP + proton + Malonyl-[acyl-carrier protein] → 14-methyl-3-oxo-pentadecanoyl-ACP + acyl carrier protein + Carbon dioxide  (cytosol)
   Genes: EC2731150_RS08135 and EC2731150_RS08155

56. 14-methyl-3-oxo-pentadecanoyl-ACPNADP+ oxidoreductase, EC 1.1.1.100
   14-methyl-3-oxo-pentadecanoyl-ACP + proton + Nicotinamide adenine dinucleotide phosphate - reduced ⇌ 14-methyl-3-hydroxy-pentadecanoyl-ACP + Nicotinamide adenine dinucleotide phosphate  (cytosol)
   Genes: EC2731150_RS25695 or EC2731150_RS08145

57. 14-methyl-trans-pentadec-2-enoyl-ACPNAD+ oxidoreductase (A-specific), EC 1.3.1.9
   14-methyl-trans-pentadec-2-enoyl-ACP + proton + Nicotinamide adenine dinucleotide - reduced → 14-methyl-pentadecanoyl-ACP + Nicotinamide adenine dinucleotide  (cytosol)
   Genes: EC2731150_RS09430

58. 4-methyl-trans-pent-2-enoyl-ACPNAD+ oxidoreductase (A-specific), EC 1.3.1.9
   4-methyl-trans-pent-2-enoyl-ACP + proton + Nicotinamide adenine dinucleotide - reduced → 4-methyl-pentanoyl-ACP + Nicotinamide adenine dinucleotide  (cytosol)
   Genes: EC2731150_RS09430

59. 4-methyl-pentanoyl-ACPmalonyl-[acyl-carrier-protein] C-acyltransferase (decarboxylating), EC 2.3.1.41
   4-methyl-pentanoyl-ACP + proton + Malonyl-[acyl-carrier protein] → 6-methyl-3-oxo-heptanoyl-ACP + acyl carrier protein + Carbon dioxide  (cytosol)
   Genes: EC2731150_RS08135 and EC2731150_RS08155

60. 6-methyl-3-oxo-heptanoyl-ACPNADP+ oxidoreductase, EC 1.1.1.100
   6-methyl-3-oxo-heptanoyl-ACP + proton + Nicotinamide adenine dinucleotide phosphate - reduced ⇌ 6-methyl-3-hydroxy-heptanoyl-ACP + Nicotinamide adenine dinucleotide phosphate  (cytosol)
   Genes: EC2731150_RS25695 or EC2731150_RS08145

61. 6-methyl-trans-hept-2-enoyl-ACPNAD+ oxidoreductase (A-specific), EC 1.3.1.9
   6-methyl-trans-hept-2-enoyl-ACP + proton + Nicotinamide adenine dinucleotide - reduced → 6-methyl-heptanoyl-ACP + Nicotinamide adenine dinucleotide  (cytosol)
   Genes: EC2731150_RS09430

62. 6-methyl-heptanoyl-ACPmalonyl-[acyl-carrier-protein] C-acyltransferase (decarboxylating), EC 2.3.1.41
   6-methyl-heptanoyl-ACP + proton + Malonyl-[acyl-carrier protein] → 8-methyl-3-oxo-nonanoyl-ACP + acyl carrier protein + Carbon dioxide  (cytosol)
   Genes: EC2731150_RS08155 and EC2731150_RS08135

63. 8-methyl-3-oxo-nonanoyl-ACPNADP+ oxidoreductase, EC 1.1.1.100
   8-methyl-3-oxo-nonanoyl-ACP + proton + Nicotinamide adenine dinucleotide phosphate - reduced ⇌ 8-methyl-3-hydroxy-nonanoyl-ACP + Nicotinamide adenine dinucleotide phosphate  (cytosol)
   Genes: EC2731150_RS08145 or EC2731150_RS25695

64. 8-methyl-trans-non-2-enoyl-ACPNAD+ oxidoreductase (A-specific), EC 1.3.1.9
   8-methyl-trans-non-2-enoyl-ACP + proton + Nicotinamide adenine dinucleotide - reduced → 8-methyl-nonanoyl-ACP + Nicotinamide adenine dinucleotide  (cytosol)
   Genes: EC2731150_RS09430

65. 8-methyl-nonanoyl-ACPmalonyl-[acyl-carrier-protein] C-acyltransferase (decarboxylating), EC 2.3.1.41
   8-methyl-nonanoyl-ACP + proton + Malonyl-[acyl-carrier protein] → 10-methyl-3-oxo-undecanoyl-ACP + acyl carrier protein + Carbon dioxide  (cytosol)
   Genes: EC2731150_RS08155 and EC2731150_RS08135

66. 10-methyl-3-oxo-undecanoyl-ACPNADP+ oxidoreductase, EC 1.1.1.100
   10-methyl-3-oxo-undecanoyl-ACP + proton + Nicotinamide adenine dinucleotide phosphate - reduced ⇌ 10-methyl-3-hydroxy-undecanoyl-ACP + Nicotinamide adenine dinucleotide phosphate  (cytosol)
   Genes: EC2731150_RS08145 or EC2731150_RS25695

67. 3-hydroxyacyl-CoA dehydratase (3-hydroxyisobutyryl-CoA), EC 4.2.1.17
   2-Methylprop-2-enoyl-CoA + Water → (S)-3-Hydroxyisobutyryl-CoA  (cytosol)
   Genes: WP_001736005.1 or EC2731150_RS23845 or EC2731150_RS15245

68. 3-hydroxyacyl-CoA ((R)-3-hydroxybutanoyl-CoA), EC 4.2.1.55
   (R)-3-hydroxybutanoyl-CoA(4-) ⇌ crotonoyl-CoA(4-) + Water  (cytosol)
   Genes: EC2731150_RS25685

69. 3-hydroxyacyl-CoA dehydratase (3-hydroxybutanoyl-CoA), EC 4.2.1.17
   (S)-3-hydroxybutanoyl-CoA(4-) ⇌ crotonoyl-CoA(4-) + Water  (cytosol)
   Genes: EC2731150_RS23845 or EC2731150_RS15245 or WP_001736005.1

70. 2-Methylprop-2-enoyl-CoA (2-Methylbut-2-enoyl-CoA), EC 4.2.1.17
   2-methylcrotonoyl-CoA(4-) + Water ⇌ (2S,3S)-3-hydroxy-2-methylbutanoyl-CoA(4-)  (cytosol)
   Genes: WP_001736005.1 or EC2731150_RS15245 or EC2731150_RS23845

71. 3-hydroxyacyl-CoA dehydrogenase (2-Methylacetoacetyl-CoA), EC 1.1.1.35
   (2S,3S)-3-hydroxy-2-methylbutanoyl-CoA(4-) + Nicotinamide adenine dinucleotide ⇌ 2-methylacetoacetyl-CoA(4-) + proton + Nicotinamide adenine dinucleotide - reduced  (cytosol)
   Genes: (unknown gene and (EC2731150_RS23845 or EC2731150_RS15245)) or (EC2731150_RS23845 or EC2731150_RS15245)

72. Fatty-Acid- Coenzyme A Ligase (Tetradecanoate), EC 6.2.1.3
   ATP + Coenzyme A + tetradecanoate (n-C14:0) → AMP + Diphosphate + Tetradecanoyl-CoA (n-C14:0CoA)  (cytosol)
   Genes: EC2731150_RS12330 or WP_032245178.1

73. C160 Fatty Acid Activation, EC 6.2.1.3
   ATP + Coenzyme A + Hexadecanoate (n-C16:0) → AMP + Palmitoyl-CoA (n-C16:0CoA) + Diphosphate  (cytosol)
   Genes: WP_032245178.1 or EC2731150_RS12330

74. Fatty-Acid- Coenzyme A Ligase (Hexadecenoate)
   ATP + Coenzyme A + Hexadecenoate (n-C16:1) ⇌ AMP + Hexadecenoyl-CoA (n-C16:1CoA) + Diphosphate  (cytosol)
   Genes: WP_032245178.1 or EC2731150_RS12330

75. C180 Fatty Acid Activation, EC 6.2.1.3
   ATP + Coenzyme A + octadecanoate (n-C18:0) → AMP + Diphosphate + Stearoyl-CoA (n-C18:0CoA)  (cytosol)
   Genes: EC2731150_RS12330 or WP_032245178.1

76. C181 Fatty Acid Activation, EC 6.2.1.3
   ATP + Coenzyme A + octadecenoate (n-C18:1) → AMP + Octadecenoyl-CoA (n-C18:1CoA) + Diphosphate  (cytosol)
   Genes: WP_032245178.1 or EC2731150_RS12330

77. fatty-acid--CoA ligase (ANTEISO15), EC 6.2.1.3
   ATP + Coenzyme A + Fatty acid (Anteiso-C15:0) ⇌ fa4coa,Anteiso-C15:0 CoA Anteisopentadecanoyl-CoA + AMP + Diphosphate  (cytosol)
   Genes: EC2731150_RS12330 or WP_032245178.1

78. fatty-acid--CoA ligase (ANTEISO17), EC 6.2.1.3
   ATP + Coenzyme A + Fatty acid (Anteiso-C17:0) ⇌ fa12coa,Anteiso-C17:0 CoA Anteisoheptadecanoyl-CoA + AMP + Diphosphate  (cytosol)
   Genes: EC2731150_RS12330 or WP_032245178.1

79. fatty-acid--CoA ligase (ISO14), EC 6.2.1.3
   ATP + Coenzyme A + Fatty acid (Iso-C14:0) ⇌ AMP + fa1coa,Iso-C14:0 CoA Isotetradecanoyl-CoA + Diphosphate  (cytosol)
   Genes: WP_032245178.1 or EC2731150_RS12330

80. fatty-acid--CoA ligase (ISO15), EC 6.2.1.3
   ATP + Coenzyme A + Fatty acid (Iso-C15:0) ⇌ AMP + fa3coa,Iso-C15:0 CoA Isopentadecanoyl-CoA + Diphosphate  (cytosol)
   Genes: EC2731150_RS12330 or WP_032245178.1

81. fatty-acid--CoA ligase (ISO16), EC 6.2.1.3
   ATP + Coenzyme A + Fatty acid (iso-C16:0) ⇌ AMP + fa6coa,Iso-C16:0 CoA Isohexadecanoyl-CoA + Diphosphate  (cytosol)
   Genes: WP_032245178.1 or EC2731150_RS12330

82. fatty-acid--CoA ligase (ISO17), EC 6.2.1.3
   ATP + Coenzyme A + Fatty acid (Iso-C17:0) ⇌ AMP + fa11coa, Iso-C17:0 CoA Isoheptadecanoyl-CoA + Diphosphate  (cytosol)
   Genes: EC2731150_RS12330 or WP_032245178.1

83. 3-hydroxyacyl-CoA dehydrogenase (acetoacetyl-CoA), EC 1.1.1.35
   Acetoacetyl-CoA + proton + Nicotinamide adenine dinucleotide - reduced ⇌ (S)-3-hydroxybutanoyl-CoA(4-) + Nicotinamide adenine dinucleotide  (cytosol)
   Genes: (unknown gene and (EC2731150_RS15245 or EC2731150_RS23845)) or (EC2731150_RS15245 or EC2731150_RS23845)

84. 3-hydroxyacyl-CoA dehydrogenase (3-oxohexanoyl-CoA), EC 1.1.1.35
   3-Oxohexanoyl-CoA + proton + Nicotinamide adenine dinucleotide - reduced ⇌ (S)-3-Hydroxyhexanoyl-CoA + Nicotinamide adenine dinucleotide  (cytosol)
   Genes: ((EC2731150_RS23845 or EC2731150_RS15245) and unknown gene) or (EC2731150_RS23845 or EC2731150_RS15245)

85. 3-hydroxyacyl-CoA dehydrogenase (3-oxooctanoyl-CoA), EC 1.1.1.35
   3-Oxooctanoyl-CoA + proton + Nicotinamide adenine dinucleotide - reduced ⇌ (S)-3-Hydroxyoctanoyl-CoA + Nicotinamide adenine dinucleotide  (cytosol)
   Genes: ((EC2731150_RS23845 or EC2731150_RS15245) and unknown gene) or (EC2731150_RS23845 or EC2731150_RS15245)

86. 3-hydroxyacyl-CoA dehydratase (3-hydroxyoctanoyl-CoA), EC 4.2.1.17
   (S)-3-Hydroxyoctanoyl-CoA ⇌ Water + trans-Oct-2-enoyl-CoA  (cytosol)
   Genes: WP_001736005.1 or EC2731150_RS23845 or EC2731150_RS15245

87. 3-hydroxyacyl-CoA dehydrogenase (3-oxodecanoyl-CoA), EC 1.1.1.35
   3-Oxodecanoyl-CoA + proton + Nicotinamide adenine dinucleotide - reduced ⇌ (S)-3-Hydroxydecanoyl-CoA + Nicotinamide adenine dinucleotide  (cytosol)
   Genes: ((EC2731150_RS23845 or EC2731150_RS15245) and unknown gene) or (EC2731150_RS23845 or EC2731150_RS15245)

88. 3-hydroxyacyl-CoA dehydratase (3-hydroxydecanoyl-CoA), EC 4.2.1.17
   (S)-3-Hydroxydecanoyl-CoA ⇌ trans-Dec-2-enoyl-CoA + Water  (cytosol)
   Genes: EC2731150_RS15245 or EC2731150_RS23845 or WP_001736005.1

89. 3-hydroxyacyl-CoA dehydrogenase (3-oxododecanoyl-CoA), EC 1.1.1.35
   3-Oxododecanoyl-CoA + proton + Nicotinamide adenine dinucleotide - reduced ⇌ (S)-3-Hydroxydodecanoyl-CoA + Nicotinamide adenine dinucleotide  (cytosol)
   Genes: (unknown gene and (EC2731150_RS15245 or EC2731150_RS23845)) or (EC2731150_RS15245 or EC2731150_RS23845)

90. 3-hydroxyacyl-CoA dehydratase (3-hydroxydodecanoyl-CoA), EC 4.2.1.17
   (S)-3-Hydroxydodecanoyl-CoA ⇌ trans-Dodec-2-enoyl-CoA + Water  (cytosol)
   Genes: EC2731150_RS15245 or EC2731150_RS23845 or WP_001736005.1

91. 3-hydroxyacyl-CoA dehydrogenase (3-oxotetradecanoyl-CoA), EC 1.1.1.35
   3-Oxotetradecanoyl-CoA + proton + Nicotinamide adenine dinucleotide - reduced ⇌ (S)-3-Hydroxytetradecanoyl-CoA + Nicotinamide adenine dinucleotide  (cytosol)
   Genes: ((EC2731150_RS23845 or EC2731150_RS15245) and unknown gene) or (EC2731150_RS15245 or EC2731150_RS23845)

92. 3-hydroxyacyl-CoA dehydratase (3-hydroxytetradecanoyl-CoA), EC 4.2.1.17
   (S)-3-Hydroxytetradecanoyl-CoA ⇌ Water + trans-Tetradec-2-enoyl-CoA  (cytosol)
   Genes: WP_001736005.1 or EC2731150_RS15245 or EC2731150_RS23845

93. 3-hydroxyacyl-CoA dehydrogenase (3-oxohexadecanoyl-CoA), EC 1.1.1.35
   3-oxopalmitoyl-CoA(4-) + proton + Nicotinamide adenine dinucleotide - reduced ⇌ (S)-3-Hydroxyhexadecanoyl-CoA + Nicotinamide adenine dinucleotide  (cytosol)
   Genes: ((EC2731150_RS15245 or EC2731150_RS23845) and unknown gene) or (EC2731150_RS15245 or EC2731150_RS23845)

94. 3-hydroxyacyl-CoA dehydratase (3-hydroxyhexadecanoyl-CoA), EC 4.2.1.17
   (S)-3-Hydroxyhexadecanoyl-CoA ⇌ Water + trans-Hexadec-2-enoyl-CoA  (cytosol)
   Genes: EC2731150_RS15245 or EC2731150_RS23845 or WP_001736005.1

95. 3-hydroxyadipyl-CoA dehydrogenase (NADH), EC 1.1.1.35
   (3S)-3-Hydroxyadipyl-CoA + Nicotinamide adenine dinucleotide → proton + Nicotinamide adenine dinucleotide - reduced + 3-Oxoadipyl-CoA  (cytosol)
   Genes: ((EC2731150_RS23845 or EC2731150_RS15245) and unknown gene) or (EC2731150_RS15245 or EC2731150_RS23845)

96. beta-ketoacyl-ACP synthase, EC 2.3.1.41
   Acetyl-ACP + proton + Malonyl-[acyl-carrier protein] → acyl carrier protein + Acetoacetyl-ACP + Carbon dioxide  (cytosol)
   Genes: (EC2731150_RS08155 and EC2731150_RS08135) or EC2731150_RS15160

97. 3-oxoacyl-[acyl-carrier-protein] reductase (n-C4:0), EC 1.1.1.100
   Acetoacetyl-ACP + proton + Nicotinamide adenine dinucleotide phosphate - reduced ⇌ (3R)-3-Hydroxyacyl-[acyl-carrier protein] + Nicotinamide adenine dinucleotide phosphate  (cytosol)
   Genes: (EC2731150_RS08145 or EC2731150_RS25695) or WP_001735107.1

98. 3-hydroxyacyl-[acyl-carrier-protein] dehydratase (n-C4:0), EC 4.2.1.59
   (3R)-3-Hydroxyacyl-[acyl-carrier protein] → But-2-enoyl-[acyl-carrier protein] + Water  (cytosol)

99. enoyl-[acyl-carrier-protein] reductase (NADH) (n-C4:0), EC 1.3.1.9
   But-2-enoyl-[acyl-carrier protein] + proton + Nicotinamide adenine dinucleotide - reduced → Butyryl-ACP (n-C4:0ACP) + Nicotinamide adenine dinucleotide  (cytosol)
   Genes: EC2731150_RS09430

100. 3-oxoacyl-[acyl-carrier-protein] synthase (n-C6:0), EC 2.3.1.41
   Butyryl-ACP (n-C4:0ACP) + proton + Malonyl-[acyl-carrier protein] → 3-Oxohexanoyl-[acyl-carrier protein] + acyl carrier protein + Carbon dioxide  (cytosol)
   Genes: (EC2731150_RS08135 and EC2731150_RS08155) or EC2731150_RS15160

101. 3-oxoacyl-[acyl-carrier-protein] reductase (n-C6:0), EC 1.1.1.100
   3-Oxohexanoyl-[acyl-carrier protein] + proton + Nicotinamide adenine dinucleotide phosphate - reduced ⇌ (R)-3-Hydroxyhexanoyl-[acyl-carrier protein] + Nicotinamide adenine dinucleotide phosphate  (cytosol)
   Genes: (EC2731150_RS08145 or EC2731150_RS25695) or WP_001735107.1

102. 3-hydroxyacyl-[acyl-carrier-protein] dehydratase (n-C6:0), EC 4.2.1.59
   (R)-3-Hydroxyhexanoyl-[acyl-carrier protein] → Water + trans-Hex-2-enoyl-[acyl-carrier protein]  (cytosol)

103. enoyl-[acyl-carrier-protein] reductase (NADH) (n-C6:0), EC 1.3.1.9
   proton + Nicotinamide adenine dinucleotide - reduced + trans-Hex-2-enoyl-[acyl-carrier protein] → Hexanoyl-ACP (n-C6:0ACP) + Nicotinamide adenine dinucleotide  (cytosol)
   Genes: EC2731150_RS09430

104. 3-oxoacyl-[acyl-carrier-protein] synthase (n-C8:0), EC 2.3.1.41
   proton + Hexanoyl-ACP (n-C6:0ACP) + Malonyl-[acyl-carrier protein] → 3-Oxooctanoyl-[acyl-carrier protein] + acyl carrier protein + Carbon dioxide  (cytosol)
   Genes: (EC2731150_RS08155 and EC2731150_RS08135) or EC2731150_RS15160

105. 3-oxoacyl-[acyl-carrier-protein] reductase (n-C8:0), EC 1.1.1.100
   3-Oxooctanoyl-[acyl-carrier protein] + proton + Nicotinamide adenine dinucleotide phosphate - reduced ⇌ (R)-3-Hydroxyoctanoyl-[acyl-carrier protein] + Nicotinamide adenine dinucleotide phosphate  (cytosol)
   Genes: (EC2731150_RS08145 or EC2731150_RS25695) or WP_001735107.1

106. 3-hydroxyacyl-[acyl-carrier-protein] dehydratase (n-C8:0), EC 4.2.1.59
   (R)-3-Hydroxyoctanoyl-[acyl-carrier protein] → Water + trans-Oct-2-enoyl-[acyl-carrier protein]  (cytosol)

107. enoyl-[acyl-carrier-protein] reductase (NADH) (n-C8:0), EC 1.3.1.9
   proton + Nicotinamide adenine dinucleotide - reduced + trans-Oct-2-enoyl-[acyl-carrier protein] → Nicotinamide adenine dinucleotide + Octanoyl-ACP (n-C8:0ACP)  (cytosol)
   Genes: EC2731150_RS09430

108. 3-oxoacyl-[acyl-carrier-protein] synthase (n-C10:0), EC 2.3.1.41
   proton + Malonyl-[acyl-carrier protein] + Octanoyl-ACP (n-C8:0ACP) → 3-Oxodecanoyl-[acyl-carrier protein] + acyl carrier protein + Carbon dioxide  (cytosol)
   Genes: (EC2731150_RS08155 and EC2731150_RS08135) or EC2731150_RS15160

109. 3-oxoacyl-[acyl-carrier-protein] reductase (n-C10:0), EC 1.1.1.100
   3-Oxodecanoyl-[acyl-carrier protein] + proton + Nicotinamide adenine dinucleotide phosphate - reduced ⇌ (R)-3-Hydroxydecanoyl-[acyl-carrier protein] + Nicotinamide adenine dinucleotide phosphate  (cytosol)
   Genes: (EC2731150_RS08145 or EC2731150_RS25695) or WP_001735107.1

110. 3-hydroxyacyl-[acyl-carrier-protein] dehydratase (n-C10:0), EC 4.2.1.59
   (R)-3-Hydroxydecanoyl-[acyl-carrier protein] → Water + trans-Dec-2-enoyl-[acyl-carrier protein]  (cytosol)

111. enoyl-[acyl-carrier-protein] reductase (NADH) (n-C10:0), EC 1.3.1.9
   proton + Nicotinamide adenine dinucleotide - reduced + trans-Dec-2-enoyl-[acyl-carrier protein] → Decanoyl-ACP (n-C10:0ACP) + Nicotinamide adenine dinucleotide  (cytosol)
   Genes: EC2731150_RS09430

112. 3-oxoacyl-[acyl-carrier-protein] synthase (n-C12:0), EC 2.3.1.41
   Decanoyl-ACP (n-C10:0ACP) + proton + Malonyl-[acyl-carrier protein] → 3-Oxododecanoyl-[acyl-carrier protein] + acyl carrier protein + Carbon dioxide  (cytosol)
   Genes: (EC2731150_RS08135 and EC2731150_RS08155) or EC2731150_RS15160

113. 3-oxoacyl-[acyl-carrier-protein] reductase (n-C12:0), EC 1.1.1.100
   3-Oxododecanoyl-[acyl-carrier protein] + proton + Nicotinamide adenine dinucleotide phosphate - reduced ⇌ (R)-3-Hydroxydodecanoyl-[acyl-carrier protein] + Nicotinamide adenine dinucleotide phosphate  (cytosol)
   Genes: (EC2731150_RS25695 or EC2731150_RS08145) or WP_001735107.1

114. 3-hydroxyacyl-[acyl-carrier-protein] dehydratase (n-C12:0), EC 4.2.1.59
   (R)-3-Hydroxydodecanoyl-[acyl-carrier protein] → Water + trans-Dodec-2-enoyl-[acyl-carrier protein]  (cytosol)

115. enoyl-[acyl-carrier-protein] reductase (NADH) (n-C12:0), EC 1.3.1.9
   proton + Nicotinamide adenine dinucleotide - reduced + trans-Dodec-2-enoyl-[acyl-carrier protein] → Dodecanoyl-ACP (n-C12:0ACP) + Nicotinamide adenine dinucleotide  (cytosol)
   Genes: EC2731150_RS09430

116. 3-oxoacyl-[acyl-carrier-protein] synthase (n-C14:0), EC 2.3.1.41
   Dodecanoyl-ACP (n-C12:0ACP) + proton + Malonyl-[acyl-carrier protein] → 3-Oxotetradecanoyl-[acyl-carrier protein] + acyl carrier protein + Carbon dioxide  (cytosol)
   Genes: (EC2731150_RS08135 and EC2731150_RS08155) or EC2731150_RS15160

117. 3-oxoacyl-[acyl-carrier-protein] reductase (n-C14:0), EC 1.1.1.100
   3-Oxotetradecanoyl-[acyl-carrier protein] + proton + Nicotinamide adenine dinucleotide phosphate - reduced ⇌ (R)-3-Hydroxytetradecanoyl-[acyl-carrier protein] + Nicotinamide adenine dinucleotide phosphate  (cytosol)
   Genes: (EC2731150_RS08145 or EC2731150_RS25695) or WP_001735107.1

118. 3-hydroxyacyl-[acyl-carrier-protein] dehydratase (n-C14:0), EC 4.2.1.59
   (R)-3-Hydroxytetradecanoyl-[acyl-carrier protein] → Water + trans-Tetradec-2-enoyl-[acyl-carrier protein]  (cytosol)

119. enoyl-[acyl-carrier-protein] reductase (NADH) (n-C14:0), EC 1.3.1.9
   proton + Nicotinamide adenine dinucleotide - reduced + trans-Tetradec-2-enoyl-[acyl-carrier protein] → Myristoyl-ACP (n-C14:0ACP) + Nicotinamide adenine dinucleotide  (cytosol)
   Genes: EC2731150_RS09430

120. 3-oxoacyl-[acyl-carrier-protein] synthase (n-C16:0), EC 2.3.1.41
   proton + Malonyl-[acyl-carrier protein] + Myristoyl-ACP (n-C14:0ACP) → 3-Oxohexadecanoyl-[acyl-carrier protein] + acyl carrier protein + Carbon dioxide  (cytosol)
   Genes: (EC2731150_RS08135 and EC2731150_RS08155) or EC2731150_RS15160

121. 3-oxoacyl-[acyl-carrier-protein] reductase (n-C16:0), EC 1.1.1.100
   3-Oxohexadecanoyl-[acyl-carrier protein] + proton + Nicotinamide adenine dinucleotide phosphate - reduced ⇌ R-3-hydroxypalmitoyl-[acyl-carrier protein] + Nicotinamide adenine dinucleotide phosphate  (cytosol)
   Genes: (EC2731150_RS08145 or EC2731150_RS25695) or WP_001735107.1

122. 3-hydroxyacyl-[acyl-carrier-protein] dehydratase (n-C16:0), EC 4.2.1.59
   R-3-hydroxypalmitoyl-[acyl-carrier protein] → Water + trans-Hexadec-2-enoyl-[acyl-carrier protein]  (cytosol)

123. enoyl-[acyl-carrier-protein] reductase (NADH) (n-C16:0), EC 1.3.1.9
   proton + Nicotinamide adenine dinucleotide - reduced + trans-Hexadec-2-enoyl-[acyl-carrier protein] → Nicotinamide adenine dinucleotide + Palmitoyl-ACP (n-C16:0ACP)  (cytosol)
   Genes: EC2731150_RS09430

124. 3-oxoacyl-[acyl-carrier-protein] synthase (n-C18:0), EC 2.3.1.41
   proton + Malonyl-[acyl-carrier protein] + Palmitoyl-ACP (n-C16:0ACP) → 3-Oxooctadecanoyl-[acyl-carrier protein] + acyl carrier protein + Carbon dioxide  (cytosol)
   Genes: EC2731150_RS08155 and EC2731150_RS08135

125. 3-oxoacyl-[acyl-carrier-protein] reductase (n-C18:0), EC 1.1.1.100
   3-Oxooctadecanoyl-[acyl-carrier protein] + proton + Nicotinamide adenine dinucleotide phosphate - reduced ⇌ (R)-3-Hydroxyoctadecanoyl-[acyl-carrier protein] + Nicotinamide adenine dinucleotide phosphate  (cytosol)
   Genes: EC2731150_RS08145 or EC2731150_RS25695

126. 3-hydroxyacyl-[acyl-carrier-protein] dehydratase (n-C18:0), EC 4.2.1.59
   (R)-3-Hydroxyoctadecanoyl-[acyl-carrier protein] → Water + trans-octadec-2-enoyl-[acyl-carrier protein]  (cytosol)

127. enoyl-[acyl-carrier-protein] reductase (NADH) (n-C18:0), EC 1.3.1.9
   proton + Nicotinamide adenine dinucleotide - reduced + trans-octadec-2-enoyl-[acyl-carrier protein] → Nicotinamide adenine dinucleotide + Octadecanoyl-ACP (n-C18:0ACP)  (cytosol)
   Genes: EC2731150_RS09430

128. Palmitoyl Coenzyme A Hydrolase
   docosanoylcoa + Water ⇌ Coenzyme A + Behenic acid + proton  (cytosol)
   Genes: EC2731150_RS03875 or WP_001727471.1 or EC2731150_RS14220

129. Palmitoyl Coenzyme A Hydrolase, EC 3.1.2.2
   Water + tetracosanoyl-CoA (n-C24:0CoA) ⇌ Coenzyme A + proton + lignocerate  (cytosol)
   Genes: EC2731150_RS14220 or WP_001727471.1 or EC2731150_RS03875

130. RE3237
   Water + nervonyl coenzyme A ⇌ Coenzyme A + proton + nervonate  (cytosol)
   Genes: EC2731150_RS14220 or WP_001727471.1 or EC2731150_RS03875

131. RE3238
   11-cis-eicosenoyl-CoA + Water ⇌ Eicosenoic acid + Coenzyme A + proton  (cytosol)
   Genes: EC2731150_RS03875 or WP_001727471.1 or EC2731150_RS14220

132. RE3239
   cis-13-docosenoyl-CoA + Water ⇌ Coenzyme A + docosenoic acid (C22:1) + proton  (cytosol)
   Genes: EC2731150_RS14220 or EC2731150_RS03875 or WP_001727471.1

133. Fatty Acid Synthase Polyunsaturated Fatty Acid Biosynthesis, EC 2.3.1.85
   3-Oxostearoyl-ACP + proton + Nicotinamide adenine dinucleotide phosphate - reduced → 3-Hydroxystearoyl-ACP + Nicotinamide adenine dinucleotide phosphate  (cytosol)
   Genes: WP_001735107.1

Genes: EC2731150_RS08145, EC2731150_RS25695, WP_001735107.1, EC2731150_RS08155, EC2731150_RS08135, EC2731150_RS15160, EC2731150_RS09430, EC2731150_RS23845, EC2731150_RS15245, WP_001736005.1, EC2731150_RS25685, EC2731150_RS12330, WP_032245178.1, EC2731150_RS03875, WP_001727471.1, EC2731150_RS14220

Subsystem: Fatty acid synthesis